Organism: Mus musculus
Category: Metabolic

Reactions and transport:
1. NADH + Dihydroxyacetone phosphate + Hydrogen Ion => NAD + Glycerol 3-phosphate; catalysed by Glycerol-3-phosphate dehydrogenase [NAD(+)], cytoplasmic (Gpd1)
2. Isoheneicosanoyl-CoA + Glycerol 3-phosphate => Coenzyme A + LPA(i-21:0/0:0); catalysed by Glycerol-3-phosphate acyltransferase 1, mitochondrial (Gpam)
3. Transport: LPA(i-21:0/0:0) [Mitochondrial Outer Membrane] => LPA(i-21:0/0:0) [Endoplasmic Reticulum Membrane]
4. LPA(i-21:0/0:0) + Isotridecanoyl-CoA => Coenzyme A + PA(i-21:0/i-13:0); catalysed by 1-acyl-sn-glycerol-3-phosphate acyltransferase beta (Agpat2)
5. PA(i-21:0/i-13:0) + Water => DG(i-21:0/i-13:0/0:0) + Phosphate; catalysed by Phosphatidate phosphatase LPIN1 (Lpin1)
6. Isooctadecanoyl-CoA + DG(i-21:0/i-13:0/0:0) => Coenzyme A + TG(i-21:0/i-13:0/i-18:0); catalysed by Diacylglycerol O-acyltransferase 1 (Dgat1)

Linked pathways:
Glycolysis via Dihydroxyacetone phosphate

Proteins:
Diacylglycerol O-acyltransferase 1 (Dgat1, Q9Z2A7); Glycerol-3-phosphate acyltransferase 1, mitochondrial (Gpam, Q61586); Phosphatidate phosphatase LPIN1 (Lpin1, Q91ZP3); 1-acyl-sn-glycerol-3-phosphate acyltransferase beta (Agpat2, Q8K3K7); Glycerol-3-phosphate dehydrogenase [NAD(+)], cytoplasmic (Gpd1, P13707)

Metabolites:
Coenzyme A; DG(i-21:0/i-13:0/0:0); Dihydroxyacetone phosphate; Glycerol 3-phosphate; Hydrogen Ion; Isoheneicosanoyl-CoA; Isooctadecanoyl-CoA; Isotridecanoyl-CoA; LPA(i-21:0/0:0); NAD; NADH; PA(i-21:0/i-13:0); Phosphate; TG(i-21:0/i-13:0/i-18:0); Water

Summary:
A triglyceride (TG, triacylglycerol, TAG, or triacylglyceride) is an ester derived from glycerol and three fatty acids. Triglycerides are the main constituents of body fat in humans and other animals, as well as vegetable fat. They are also present in the blood to enable the bidirectional transference of adipose fat and blood glucose from the liver, and are a major component of human skin oils (Wikipedia). De novo biosynthesis of triglycerides is also known as the phosphatidic acid pathway, and it is mainly associated with the liver and adipose tissue. All membrane-localized enzymes are coloured dark green in the image. First, dihydroxyacetone phosphate (or glycerone phosphate) from glycolysis is used by the cytosolic enzyme glycerol-3-phosphate dehydrogenase [NAD(+)] to synthesize sn-glycerol 3-phosphate. Second, the mitochondrial outer membrane enzyme glycerol-3-phosphate acyltransferase esterifies an acyl-group to the sn-1 position of sn-glycerol 3-phosphate to form 1-acyl-sn-glycerol 3-phosphate (lysophosphatidic acid or LPA). The next three steps are localized to the endoplasmic reticulum membrane. The enzyme 1-acyl-sn-glycerol-3-phosphate acyltransferase converts LPA into phosphatidic acid (1,2-diacyl-sn-glycerol 3-phosphate) by esterifying an acyl-group to the sn-2 position of the glycerol backbone. Next, magnesium-dependent phosphatidate phosphatase catalyzes the conversion of phosphatidic acid into diacylglycerol. Last, the enzyme diacylglycerol O-acyltransferase synthesizes triacylglycerol from diacylglycerol and a fatty acyl-CoA.

Pathway: De Novo Triacylglycerol Biosynthesis TG(i-21:0/i-13:0/i-18:0) (SMP0104127, PW105167)